Path2Models BMID000000140854: Inositol phosphate metabolism
Organism: Geobacter bemidjiensis (strain Bem / ATCC BAA-1014 / DSM 16622)
5 reactions and 4 genes.
The model assigns no subsystems; reactions are grouped by the KEGG pathway of their KEGG reaction, so a group may be only a fragment of its pathway. Arrows are two-way because the pipeline did not curate directions.

- glycerone phosphate <-> D-glyceraldehyde 3-phosphate in the intracellular. D-glyceraldehyde-3-phosphate aldose-ketose-isomerase (EC 5.3.1.1), encoded by Gbem_2338 or MetaCyc_GHFR_2390_MONOMER.
- H2O + 1D-myo-inositol 4-phosphate(2-) <-> myo-inositol + phosphate in the intracellular. 1D-myo-Inositol 4-phosphate phosphohydrolase (EC 3.1.3.25), encoded by Gbem_1510.
- H2O + 1D-myo-inositol 3-phosphate(2-) <-> myo-inositol + phosphate in the intracellular. 1D-myo-Inositol 3-phosphate phosphohydrolase (EC 3.1.3.25), encoded by Gbem_1510 or MetaCyc_GHFR_1552_MONOMER.
- H2O + 1D-myo-inositol 1-phosphate(2-) <-> myo-inositol + phosphate in the intracellular. 1D-myo-Inositol 1-phosphate phosphohydrolase (EC 3.1.3.25), encoded by Gbem_1510.
- beta-D-glucose 6-phosphate(2-) <-> 1D-myo-inositol 3-phosphate(2-) in the intracellular. 1D-myo-inositol-3-phosphate lyase (isomerizing) (EC 5.5.1.4), no gene assigned.

Genes: Gbem_2338, MetaCyc_GHFR_2390_MONOMER, Gbem_1510, MetaCyc_GHFR_1552_MONOMER